A KEGG organism pathway
Organism: Salmonella enterica subsp. enterica serovar Typhimurium U288 (Prokaryotes > Bacteria > Enterobacteria > Salmonella)
Projected from a reference pathway through KEGG orthologs, so not all of it need apply to this organism.
Only part of this genome's gene assignments is listed here.

Reaction sequence 1:
1) L-Aspartate => Iminoaspartate. L-Aspartate + Oxygen <=> Iminoaspartate + Hydrogen peroxide (R00481, EC 1.4.3.16). Catalysed by L-aspartate oxidase: STU288_01330.
2) Iminoaspartate => Quinolinate. Quinolinate + 2 H2O + Orthophosphate <=> Iminoaspartate + Glycerone phosphate (R04292, EC 2.5.1.72). Catalysed by quinolinate synthase: STU288_10645.
3) Quinolinate => Nicotinate D-ribonucleotide. Nicotinate D-ribonucleotide + Diphosphate + CO2 <=> Quinolinate + 5-Phospho-alpha-D-ribose 1-diphosphate (R03348, EC 2.4.2.19). Catalysed by nicotinate-nucleotide pyrophosphorylase (carboxylating): STU288_00735.
4) Nicotinate D-ribonucleotide <=> Deamino-NAD+. ATP + Nicotinate D-ribonucleotide <=> Diphosphate + Deamino-NAD+ (R03005, EC 2.7.7.1, 2.7.7.18). Catalysed by nicotinate-nucleotide adenylyltransferase: nadD (STU288_11145); HTH-type transcriptional regulator, transcriptional repressor of NAD biosynthesis genes: STU288_22960.
5) Deamino-NAD+ => NAD+. ATP + Deamino-NAD+ + Ammonia <=> AMP + Diphosphate + NAD+ (R00189, EC 6.3.1.5). Catalysed by NAD+ synthase: nadE (STU288_02875).

Further reactions:
- Succinate semialdehyde => Succinate. Succinate semialdehyde + NAD+ + H2O <=> Succinate + NADH + H+ (R00713, EC 1.2.1.16, 1.2.1.24). Catalysed by succinate-semialdehyde dehydrogenase / glutarate-semialdehyde dehydrogenase: gabD (STU288_14125), STU288_22670; succinate-semialdehyde dehydrogenase: STU288_03940.
- Succinate semialdehyde => Succinate. Succinate semialdehyde + NADP+ + H2O <=> Succinate + NADPH + H+ (R00714, EC 1.2.1.16, 1.2.1.79). Catalysed by succinate-semialdehyde dehydrogenase / glutarate-semialdehyde dehydrogenase: gabD, STU288_22670; succinate-semialdehyde dehydrogenase: STU288_03940.
- Nicotinate D-ribonucleotide <=> Nicotinate. Nicotinate D-ribonucleotide + Diphosphate + ADP + Orthophosphate <=> Nicotinate + 5-Phospho-alpha-D-ribose 1-diphosphate + ATP + H2O + H+ (R01724, EC 6.3.4.21). Catalysed by nicotinate phosphoribosyltransferase: STU288_09580.
- Nicotinate D-ribonucleotide => Nicotinate D-ribonucleoside. Nicotinate D-ribonucleotide + H2O <=> Nicotinate D-ribonucleoside + Orthophosphate (R03346, EC 3.1.3.5). Catalysed by 5'-nucleotidase: STU288_11000; 5'/3'-nucleotidase: surE (STU288_14790); 5'-nucleotidase / UDP-sugar diphosphatase: ushA (STU288_11900).
- Nicotinate D-ribonucleoside <=> Nicotinate. Nicotinate D-ribonucleoside + Orthophosphate <=> Nicotinate + alpha-D-Ribose 1-phosphate + H+ (R02295, EC 2.4.2.1). Catalysed by purine-nucleoside phosphorylase: STU288_08475; purine-nucleoside phosphorylase: deoD (STU288_22910).
- Deamino-NAD+ => Nicotinate D-ribonucleotide. Deamino-NAD+ + H2O <=> AMP + Nicotinate D-ribonucleotide (R03004, EC 3.6.1.22, 3.6.1.9). Catalysed by NAD+ diphosphatase: nudC (STU288_20935); nucleoside triphosphate diphosphatase: mazG (STU288_14940).
- Nicotinamide => Nicotinate. Nicotinamide + H2O <=> Nicotinate + Ammonia (R01268, EC 3.5.1.19). Catalysed by nicotinamidase/pyrazinamidase: STU288_02790.
- NAD+ => Nicotinamide D-ribonucleotide. NAD+ + H2O <=> AMP + Nicotinamide D-ribonucleotide (R00103, EC 3.6.1.22, 3.6.1.9). Catalysed by NAD+ diphosphatase: nudC; nucleoside triphosphate diphosphatase: mazG.
- Nicotinamide D-ribonucleotide <=> NAD+. ATP + Nicotinamide D-ribonucleotide <=> Diphosphate + NAD+ (R00137, EC 2.7.7.1, 2.7.7.18). Catalysed by nicotinate-nucleotide adenylyltransferase: nadD; HTH-type transcriptional regulator, transcriptional repressor of NAD biosynthesis genes: STU288_22960.
- NAD+ => NADP+. ATP + NAD+ <=> ADP + NADP+ (R00104, EC 2.7.1.23). Catalysed by NAD+ kinase: ppnK (STU288_13575).
- NAD+ <=> NADP+. NADPH + NAD+ <=> NADP+ + NADH (R00112, EC 1.6.1.1). Catalysed by NAD(P) transhydrogenase: STU288_20780.
- NAD+ => Nicotinamide. NAD+ + Histone N6-acetyl-L-lysine + H2O <=> Nicotinamide + Histone-L-lysine + O-Acetyl-ADP-ribose + H+ (R10633, EC 2.3.1.286). Catalysed by NAD-dependent protein deacetylase/lipoamidase: STU288_02440.
- NAD+ => Nicotinamide. NAD+ + Protein N6-acetyl-L-lysine + H2O <=> Nicotinamide + Protein lysine + O-Acetyl-ADP-ribose + H+ (R10634, EC 2.3.1.286). Catalysed by NAD-dependent protein deacetylase/lipoamidase: STU288_02440.
- NAD+ <=> NADP+. NADPH + NAD+ + H+ <=> NADP+ + NADH + H+ (R13176, EC 7.1.1.1). Catalysed by proton-translocating NAD(P)+ transhydrogenase subunit alpha: pntA (STU288_03705); proton-translocating NAD(P)+ transhydrogenase subunit beta: pntB (STU288_03710).
- Nicotinamide D-ribonucleotide => Nicotinate D-ribonucleotide. Nicotinamide D-ribonucleotide + H2O <=> Nicotinate D-ribonucleotide + Ammonia (R02322, EC 3.5.1.42). Catalysed by nicotinamide-nucleotide amidase: STU288_14305.
- Nicotinamide D-ribonucleotide => Nicotinamide-beta-riboside. Nicotinamide D-ribonucleotide + H2O <=> Nicotinamide-beta-riboside + Orthophosphate (R02323, EC 3.1.3.5). Catalysed by 5'-nucleotidase: STU288_11000; 5'/3'-nucleotidase: surE; 5'-nucleotidase / UDP-sugar diphosphatase: ushA.
- Nicotinamide-beta-riboside <=> Nicotinamide. Nicotinamide-beta-riboside + Orthophosphate <=> Nicotinamide + alpha-D-Ribose 1-phosphate (R02294, EC 2.4.2.1). Catalysed by purine-nucleoside phosphorylase: STU288_08475; purine-nucleoside phosphorylase: deoD.
- Nicotinamide-beta-riboside => Nicotinamide D-ribonucleotide. ATP + Nicotinamide-beta-riboside <=> ADP + Nicotinamide D-ribonucleotide (R02324, EC 2.7.1.22). Catalysed by HTH-type transcriptional regulator, transcriptional repressor of NAD biosynthesis genes: STU288_22960.

Name of this pathway: Nicotinate and nicotinamide metabolism - Salmonella enterica subsp. enterica serovar Typhimurium U288
KEGG pathway setu00760
Class: Metabolism > Metabolism of cofactors and vitamins

Modules complete in this genome:
- NAD biosynthesis, aspartate => quinolinate => NAD (M00115)
